One subsystem of SRR9221901.asm1 (Gibbons-Lab/2021_microbiome_course_data), a genome-scale metabolic model of an organism or community that the file does not name: 9 reactions and 9 genes.
The model file names no subsystems; reactions are grouped by the subsystem or pathway that their identifiers have in BiGG, VMH, KEGG or MetaCyc, so a group may be only a fragment of its pathway.

reaction | equation | compartment | EC | gene rule | PMID
DCMP deaminase | DCMP + H2O + H+ -> DUMP + Ammonium | cytosol | 3.5.4.12 | k141_113_11 or k141_115_12 | -
Thymidylate synthase (FAD dependent) | DUMP + H+ + 5,10-Methylenetetrahydrofolate + NADPH -> DTMP + NADP+ + 5,6,7,8-Tetrahydrofolate | cytosol | 2.1.1.148 | k141_70_338 | -
Dihydropyrimidinase | 5,6-dihydrouracil + H2O -> N-Carbamoyl-beta-alanine + H+ | cytosol | 3.5.2.2 | k141_67_12 | -
Pyrimidine-nucleoside phosphorylase (cytosine) | Cytosine + Alpha-D-Ribose 1-phosphate <-> Cytidine + Phosphate | cytosol | 2.4.2.2 | k141_51_38 | -
ITP:cytidine 5'-phosphotransferase | Cytidine + ITP -> CMP + H+ + IDP | cytosol | 2.7.1.48 | k141_59_3 | -
Pyruvate kinase(5) | H+ + IDP + Phosphoenolpyruvate -> ITP + Pyruvate | cytosol | 2.7.1.40 | k141_51_40 | -
Uridine kinase (ITP:Uridine) | ITP + Uridine -> H+ + IDP + UMP | cytosol | 2.7.1.48 | k141_59_3 or k141_70_49 | -
RNTR3_2 | CTP + Reduced FMN -> DCTP + FMN C17H19N4O9P + H2O | cytosol | - | k141_10_10 | -
RNTR4_2 | Reduced FMN + UTP -> DUTP + FMN C17H19N4O9P + H2O | cytosol | - | k141_10_10 | -

Subsystem: Pyrimidine metabolism